A KEGG organism pathway
Organism: Sphingorhabdus sp. M41 (Prokaryotes > Bacteria > Alphaproteobacteria > Sphingorhabdus)
Derived from the reference map by orthology, which does not show that the pathway is active here.

Interactions and regulation (reference wiring, genes placed by orthology)
AZE99_02620 [MMAB] activates Cob(II)alamin by binding.
Cobamide coenzyme activates AZE99_07725 [MUT].

Genes
AZE99_02620: cob(I)yrinic acid a c-diamide adenosyltransferase [K00798; EC 2.5.1.17]
AZE99_07725: methylmalonyl-CoA mutase [K01847; EC 5.4.99.2]
AZE99_11530: 5-methyltetrahydrofolate--homocysteine methyltransferase [K00548; EC 2.1.1.13]
AZE99_11535: methionine synthase [K00548; EC 2.1.1.13]

This pathway is Cobalamin transport and metabolism - Sphingorhabdus sp. M41.
KEGG pathway sphg04980
Class: Organismal Systems > Digestive system
